Valine, leucine and isoleucine biosynthesis in Aeromonas veronii
Subsystem of KBase model GCF_001593245.1, a genome-scale metabolic model of Aeromonas veronii. It holds 9 reactions and 7 genes.
The model file names no subsystems; reactions are grouped by the subsystem or pathway that their identifiers have in BiGG, VMH, KEGG or MetaCyc, so a group may be only a fragment of its pathway.

- 2-Aceto-2-hydroxybutanoate ⇌ (R)-3-Hydroxy-3-methyl-2-oxopentanoate in the cytosol. (S)-2-Aceto-2-hydroxybutanoate:NADP+ oxidoreductase (isomerizing) (EC 1.1.1.86, 5.4.99.3), encoded by AMS64_RS01010. KEGG R05069.
- NADP + 2,3-Dihydroxy-3-methylvalerate ⇌ NADPH + H+ + (R)-3-Hydroxy-3-methyl-2-oxopentanoate in the cytosol. (R)-2,3-Dihydroxy-3-methylpentanoate:NADP+ oxidoreductase (isomerizing) (EC 1.1.1.86), encoded by AMS64_RS01010. KEGG R05068.
- Pyruvate + L-Valine ⇌ L-Alanine + 3-Methyl-2-oxobutanoate in the cytosol. L-Valine:pyruvate aminotransferase (EC 2.6.1.66), encoded by AMS64_RS00375. KEGG R01215.
- H2O + Acetyl-CoA + 3-Methyl-2-oxobutanoate → CoA + H+ + 2-Isopropylmalate in the cytosol. acetyl-CoA:3-methyl-2-oxobutanoate C-acetyltransferase (thioester-hydrolysing, carboxymethyl-forming) (EC 2.3.3.13, 4.1.3.12), encoded by AMS64_RS19695. KEGG R01213.
- 2-Isopropylmalate ⇌ H2O + 2-Isopropylmaleate in the cytosol. 2-Isopropylmalate hydro-lyase (EC 4.2.1.33), encoded by AMS64_RS19710 or AMS64_RS19705 or (AMS64_RS19705 and AMS64_RS19710). KEGG R03968.
- 3-Isopropylmalate ⇌ H2O + 2-Isopropylmaleate in the cytosol. 3-Isopropylmalate hydro-lyase (EC 4.2.1.33), encoded by AMS64_RS19710 or AMS64_RS19705 or (AMS64_RS19705 and AMS64_RS19710). KEGG R04001.
- NAD + 3-Isopropylmalate ⇌ NADH + H+ + 2-isopropyl-3-oxosuccinate in the cytosol. 3-Isopropylmalate:NAD+ oxidoreductase (EC 1.1.1.85), encoded by AMS64_RS19700. KEGG R04426.
- 2,3-Dihydroxy-3-methylvalerate → H2O + 3MOP in the cytosol. (R)-2,3-Dihydroxy-3-methylpentanoate hydro-lyase (EC 4.2.1.9), encoded by AMS64_RS22490. KEGG R05070.
- NADP + 2,3-Dihydroxy-isovalerate ⇌ NADPH + H+ + 2-Oxo-3-hydroxyisovalerate in the cytosol. (R)-2,3-Dihydroxy-3-methylbutanoate:NADP+ oxidoreductase (isomerizing) (EC 1.1.1.86), encoded by AMS64_RS01010. KEGG R04440.

Genes: AMS64_RS19695, AMS64_RS01010, AMS64_RS00375, AMS64_RS19710, AMS64_RS19705, AMS64_RS19700, AMS64_RS22490